One subsystem of Lactobacillus fermentum IFO 3956 (Tjmoutinho/Lactobacillus), a genome-scale metabolic model of Limosilactobacillus fermentum IFO 3956: 17 reactions and 3 genes.
The model file names no subsystems; reactions are grouped by the subsystem or pathway that their identifiers have in BiGG, VMH, KEGG or MetaCyc, so a group may be only a fragment of its pathway.

reaction | equation | compartment | EC | gene rule | PMID
L-Glutamate:tRNA(Glu) ligase (AMP-forming) | ATP + L-Glutamate + tRNA-Glu => PPi + AMP + H+ + L-Glutamyl-tRNA-Glu | cytosol | 6.1.1.17, 6.1.1.24 | 334390_._5_._peg_._290 | -
precorrin-8X methylmutase | 2 H+ + Cobalt-precorrin 8 <=> Cobyrinate | cytosol | 5.4.1.2, 5.4.99.60 | 334390_._5_._peg_._383 | -
Precorrin 8X 11,12-methylmutase | 3 H+ + Precorrin 8 <=> Hydrogenobyrinate | cytosol | 5.4.1.2, 5.4.99.61 | 334390_._5_._peg_._383 | -
protoheme ferro-lyase (protoporphyrin-forming) | Heme + 2 H+ => Protoporphyrin + Fe2+ | cytosol | 4.99.1.1 | - | -
Protoporphyrinogen-IX:oxygen oxidoreductase | 6 H2O + 2 Protoporphyrin => 3 O2 + 2 ProtoporphyrinogenIX | cytosol | 1.3.3.4 | - | -
Coproporphyrinogen:oxygen oxidoreductase(decarboxylating) | 2 H2O + 2 CO2 + ProtoporphyrinogenIX => O2 + 2 H+ + CoproporphyrinogenIII | cytosol | 1.3.3.3 | - | -
Uroporphyrinogen-III carboxy-lyase | 4 CO2 + CoproporphyrinogenIII => 4 H+ + UroporphyrinogenIII | cytosol | 4.1.1.37 | - | -
S-Adenosyl-L-methionine:uroporphyrin-III C-methyltransferase | 2 S-Adenosyl-L-methionine + UroporphyrinogenIII => 2 S-Adenosyl-homocysteine + H+ + Precorrin 2 | cytosol | 2.1.1.107 | - | -
S-Adenosyl-L-methionine:uroporphyrin-III C-methyltransferase | NAD + Precorrin 2 => NADH + 2 H+ + Sirohydrochlorin | cytosol | 1.3.1.76 | - | -
S-Adenosyl-L-methionine:uroporphyrin-III C-methyltransferase | Sirohydrochlorin + Fe2+ => 2 H+ + Siroheme | cytosol | 4.99.1.4 | - | -
Nicotinate-nucleotide:dimethylbenzimidazole phospho-D-ribosyltransferase | Nicotinate ribonucleotide + Dimethylbenzimidazole => H+ + Niacin + alpha-Ribazole 5'-phosphate | cytosol | 2.4.2.21 | - | -
alpha-ribazole 5-phosphate phosphatase | H2O + alpha-Ribazole 5'-phosphate => Phosphate + alpha-Ribazole | cytosol | 3.1.3.73 | - | -
Adenosylcobalamin 5'-phosphate synthase | alpha-Ribazole + Adenosylcobinamide-GDP => H+ + GMP + Calomide | cytosol | 2.7.8.26 | - | -
ATP:cobinamide Cobeta-adenosyltransferase | ATP + H+ + Cobinamide => Triphosphate + Adenosyl cobinamide | cytosol | 2.5.1.17 | - | -
Adenosyl cobinamide kinase | ATP + Adenosyl cobinamide <=> ADP + H+ + Adenosyl cobinamide phosphate | cytosol | 2.7.1.156 | 334390_._5_._peg_._1711 | -
rxn04413 | GTP + Adenosyl cobinamide <=> GDP + H+ + Adenosyl cobinamide phosphate | cytosol | 2.7.1.156 | 334390_._5_._peg_._1711 | -
Adenosyl cobinamide phosphate guanyltransferase | GTP + Adenosyl cobinamide phosphate => PPi + H+ + Adenosylcobinamide-GDP | cytosol | 2.7.7.62 | - | -

Subsystem: Porphyrin and chlorophyll metabolism